One subsystem of BC (cumbof/muODE), a genome-scale metabolic model of an organism or community that the file does not name: 8 reactions and 7 genes.

1. hydrogen-carbonate:L-glutamine amido-ligase (ADP-forming, carbamate-phosphorylating), EC 6.3.5.5
   H2O + 2 ATP + L-Glutamine + H2CO3 => 2 H+ + 2 ADP + Phosphate + L-Glutamate + Carbamoylphosphate  (cytosol)
   Genes: (CP022412_2_1187 or CP022412_2_2811) and CP022412_2_2812

2. Carbamoyl-phosphate:L-aspartate carbamoyltransferase, EC 2.1.3.2
   Carbamoylphosphate + L-Aspartate <=> H+ + Phosphate + N-Carbamoyl-L-aspartate  (cytosol)
   Genes: CP022412_2_2505

3. (S)-Dihydroorotate amidohydrolase, EC 3.5.2.3
   H2O + S-Dihydroorotate <=> H+ + N-Carbamoyl-L-aspartate  (cytosol)

4. (S)-dihydroorotate:NAD+ oxidoreductase, EC 1.3.1.14
   NAD + S-Dihydroorotate => H+ + NADH + Orotate  (cytosol)
   Genes: CP022412_2_2699

5. Orotidine-5'-phosphate:diphosphate phospho-alpha-D-ribosyl-transferase, EC 2.4.2.10
   PRPP + Orotate => H+ + PPi + Orotidylic acid  (cytosol)
   Genes: CP022412_2_1083

6. orotidine-5'-phosphate carboxy-lyase (UMP-forming), EC 4.1.1.23
   H+ + Orotidylic acid => CO2 + UMP  (cytosol)
   Genes: CP022412_2_1439

7. rxn07456, EC 6.3.5.5
   2 ATP + H2CO3 + NH3 => 2 H+ + 2 ADP + Phosphate + Carbamoylphosphate  (cytosol)
   Genes: (CP022412_2_1187 or CP022412_2_2811) and CP022412_2_2812

8. 5-fluorouridine monophosphate:diphosphate phospho-alpha-D-ribosyl-transferase, EC 2.4.2.10
   PRPP + 5-FU => PPi + 5-Fluorouridine monophosphate  (cytosol)
   Genes: CP022412_2_1083

Subsystem: UMP biosynthesis III